SRR9206014.asm1 (Gibbons-Lab/2021_microbiome_course_data): Nucleotide Salvage Pathway
Organism: an organism or community that the file does not name
129 reactions and 66 genes.
The model file names no subsystems; reactions are grouped by the subsystem or pathway that their identifiers have in BiGG, VMH, KEGG or MetaCyc, so a group may be only a fragment of its pathway.

reaction | equation | compartment | EC | gene rule | PMID
2',3'-cyclic-nucleotide phosphodiesterase (UMP) (periplasm) | 2',3'-Cyclic UMP + H2O => 3 UMP + H+ | periplasm | 3.1.4.16 | k141_20_58 | -
3'-nucleotidase (UMP) (periplasm) | 3 UMP + H2O => Phosphate + Uridine | periplasm | 3.1.3.6 | k141_20_58 or k141_25_8 | -
2',3'-cyclic-nucleotide phosphodiesterase (CMP) (periplasm) | 2',3'-Cyclic CMP + H2O => 3 CMP + H+ | periplasm | 3.1.4.16 | k141_20_58 | -
3'-nucleotidase (CMP) (periplasm) | 3 CMP + H2O => Cytidine + Phosphate | periplasm | 3.1.3.6 | k141_20_58 or k141_25_8 | -
2',3'-cyclic-nucleotide phosphodiesterase (AMP) (periplasm) | 2',3'-Cyclic AMP + H2O => 3 AMP + H+ | periplasm | 3.1.4.16 | k141_20_58 | -
3'-nucleotidase (AMP) (periplasm) | 3 AMP + H2O => Adenosine + Phosphate | periplasm | 3.1.3.6 | k141_20_58 or k141_25_8 | -
2',3'-cyclic-nucleotide phosphodiesterase (GMP) (periplasm) | 2',3'-Cyclic GMP + H2O => Guanosine 3 phosphate + H+ | periplasm | 3.1.4.16 | k141_20_58 | -
3'-nucleotidase (GMP) (periplasm) | Guanosine 3 phosphate + H2O => Guanosine + Phosphate | periplasm | 3.1.3.6 | k141_20_58 or k141_25_8 | -
Adenylate kinase | AMP + ATP <=> 2 ADP | cytosol | 2.7.4.3 | k141_32_10 | -
Adentylate kinase (GTP) | AMP + GTP <=> ADP + GDP | cytosol | 2.7.4.10, 2.7.4.4 | k141_32_10 | -
Adenylate cyclase | ATP => CAMP + Diphosphate | cytosol | 4.6.1.1 | - | -
3',5'-cyclic-nucleotide phosphodiesterase | CAMP + H2O => AMP + H+ | cytosol | 3.1.4.17, 3.1.4.53 | k141_28_33 | -
ADPribose diphosphatase | ADPribose + H2O => AMP + 2 H+ + Alpha-D-Ribose 5-phosphate | cytosol | 3.6.1.13 | k141_48_19 | -
AMP nucleosidase | AMP + H2O => Adenine + Alpha-D-Ribose 5-phosphate | cytosol | 3.2.2.4 | k141_42_277 | -
Adenine deaminase | Adenine + H2O + H+ => Hypoxanthine + Ammonium | cytosol | 3.5.4.2 | k141_23_270 | -
Hypoxanthine phosphoribosyltransferase (Hypoxanthine) | Hypoxanthine + 5-Phospho-alpha-D-ribose 1-diphosphate => IMP + Diphosphate | cytosol | 2.4.2.8 | k141_32_9 | -
5'-nucleotidase (IMP) | H2O + IMP => Inosine + Phosphate | cytosol | 3.1.3.5, 3.1.3.99 | k141_20_58 or k141_23_131 or k141_51_53 | -
Purine-nucleoside phosphorylase (Inosine) | Inosine + Phosphate <=> Hypoxanthine + Alpha-D-Ribose 1-phosphate | cytosol | 2.4.2.1, 2.4.2.15 | k141_26_341 or k141_32_70 | -
Purine-nucleoside phosphorylase (Deoxyinosine) | Deoxyinosine + Phosphate <=> 2-Deoxy-D-ribose 1-phosphate + Hypoxanthine | cytosol | 2.4.2.1, 2.4.2.4 | k141_26_341 or k141_32_70 | -
Deoxyuridine phosphorylase | Deoxyuridine + Phosphate <=> 2-Deoxy-D-ribose 1-phosphate + Uracil | cytosol | 2.4.2.1, 2.4.2.2, 2.4.2.3, 2.4.2.4 | k141_26_341 or k141_32_70 | -
Purine-nucleoside phosphorylase (Deoxyadenosine) | Deoxyadenosine + Phosphate <=> 2-Deoxy-D-ribose 1-phosphate + Adenine | cytosol | 2.4.2.1 | k141_26_341 or k141_32_70 | -
Purine-nucleoside phosphorylase (Deoxyguanosine) | Deoxyguanosine + Phosphate <=> 2-Deoxy-D-ribose 1-phosphate + Guanine | cytosol | 2.4.2.1, 2.4.2.4 | k141_26_341 or k141_32_70 | -
Thymidine phosphorylase | Phosphate + Thymidine <=> 2-Deoxy-D-ribose 1-phosphate + Thymine | cytosol | 2.4.2.2, 2.4.2.4 | k141_26_341 | -
Guanine deaminase | Guanine + H2O + H+ => Ammonium + Xanthine | cytosol | 3.5.4.3 | k141_10_6 or k141_11_18 | -
Purine-nucleoside phosphorylase (Xanthosine) | Phosphate + Xanthosine <=> Alpha-D-Ribose 1-phosphate + Xanthine | cytosol | 2.4.2.-, 2.4.2.1 | k141_26_341 | -
Purine-nucleoside phosphorylase (Adenosine) | Adenosine + Phosphate <=> Adenine + Alpha-D-Ribose 1-phosphate | cytosol | 2.4.2.1 | k141_26_341 or k141_32_70 | -
Adenine phosphoribosyltransferase | Adenine + 5-Phospho-alpha-D-ribose 1-diphosphate => AMP + Diphosphate | cytosol | 2.4.2.7, 2.4.2.8 | k141_10_61 or k141_23_169 or k141_32_9 or k141_4_22 | -
Purine-nucleoside phosphorylase (Guanosine) | Guanosine + Phosphate <=> Guanine + Alpha-D-Ribose 1-phosphate | cytosol | 2.4.2.1, 2.4.2.15 | k141_26_341 or k141_32_70 | -
Guanine phosphoribosyltransferase | Guanine + 5-Phospho-alpha-D-ribose 1-diphosphate => GMP + Diphosphate | cytosol | 2.4.2.22, 2.4.2.7, 2.4.2.8 | k141_23_169 or k141_32_9 or k141_4_22 | -
Guanylate kinase (GMP:ATP) | ATP + GMP <=> ADP + GDP | cytosol | 2.7.4.8 | k141_26_104 | -
5'-nucleotidase (GMP) | GMP + H2O => Guanosine + Phosphate | cytosol | 3.1.3.5 | k141_12_88 or k141_20_58 or k141_23_131 or k141_51_53 | -
Xanthine phosphoribosyltransferase | 5-Phospho-alpha-D-ribose 1-diphosphate + Xanthine => Diphosphate + Xanthosine 5'-phosphate | cytosol | 2.4.2.22, 2.4.2.8 | k141_10_61 or k141_32_9 | -
5'-nucleotidase (XMP) | H2O + Xanthosine 5'-phosphate => Phosphate + Xanthosine | cytosol | 3.1.3.5 | k141_12_88 or k141_20_58 or k141_23_131 or k141_51_53 | -
Dihydrouracil dehydrogenase (NAD) | 5,6-dihydrouracil + NAD+ <=> H+ + NADH + Uracil | cytosol | 1.3.1.1 | k141_36_99 | -
Uracil phosphoribosyltransferase | 5-Phospho-alpha-D-ribose 1-diphosphate + Uracil => Diphosphate + UMP | cytosol | 2.4.2.9 | k141_22_25 | -
5'-nucleotidase (UMP) | H2O + UMP => Phosphate + Uridine | cytosol | 3.1.3.5 | k141_12_88 or k141_20_58 or k141_23_131 or k141_51_53 | -
Uridine kinase  ATPUridine | ATP + Uridine => ADP + H+ + UMP | cytosol | 2.7.1.213, 2.7.1.48 | k141_48_134 or k141_53_19 | -
UMP kinase | ATP + UMP <=> ADP + UDP | cytosol | 2.7.4.14, 2.7.4.22, 2.7.4.4 | k141_23_21 or k141_26_67 or k141_36_101 or (k141_23_21 and k141_26_67) | -
Uridine kinase (GTP:Uridine) | GTP + Uridine => GDP + H+ + UMP | cytosol | 2.7.1.48 | k141_48_134 or k141_53_19 | -
Ap4A synthetase | 2 ATP + H+ => P1,P4-Bis(5'-adenosyl) tetraphosphate + Diphosphate | cytosol | 2.7.7 | k141_26_7 or k141_42_112 | -
Ap4A hydrolase | P1,P4-Bis(5'-adenosyl) tetraphosphate + H2O => 2 ADP + 2 H+ | cytosol | 3.6.1.41 | - | -
ATP amine hydrolysis (spontaneous) | ATP + H2O + H+ => ITP + Ammonium | cytosol | 3.5.4.17, 3.5.4.18 | none (spontaneous) | -
Adentylate kinase (ITP) | AMP + ITP <=> ADP + IDP | cytosol | - | k141_32_10 | -
Nucleoside-triphosphatase (ITP) | H2O + ITP => H+ + IDP + Phosphate | cytosol | 3.6.1.5 | k141_23_24 | -
Nucleoside triphosphate pyrophosphorylase (itp) | H2O + ITP => H+ + IMP + Diphosphate | cytosol | 3.6.1.-, 3.6.1.8, 3.6.1.9 | k141_36_63 or k141_50_50 | -
Cytosine deaminase | Cytosine + H2O + H+ => Ammonium + Uracil | cytosol | 3.5.4.1 | k141_23_12 | -
Cytidylate kinase (CMP) | ATP + CMP <=> ADP + CDP | cytosol | 2.7.4.14, 2.7.4.25 | k141_26_67 or k141_36_101 | -
Nucleoside-diphosphate kinase (ATP:CDP) | ATP + CDP <=> ADP + CTP | cytosol | 2.7.4.6 | k141_17_140 or k141_32_10 | -
Nucleoside-triphosphatase (CTP) | CTP + H2O => CDP + H+ + Phosphate | cytosol | 3.6.1.15, 3.6.1.5 | k141_23_24 | -
Pyruvate kinase(4) | CDP + H+ + Phosphoenolpyruvate => CTP + Pyruvate | cytosol | 2.7.1.40 | k141_33_39 | -
Nucleoside triphosphate pyrophosphorylase (ctp) | CTP + H2O => CMP + H+ + Diphosphate | cytosol | 3.6.1.65, 3.6.1.8, 3.6.1.9 | k141_36_63 or k141_48_19 | -
Ribonucleoside triphosphate reductase  CTP | CTP + Reduced thioredoxin => DCTP + H2O + Oxidized thioredoxin | cytosol | 1.17.4.2 | k141_23_7 or k141_26_119 | -
DCTP deaminase | DCTP + H2O + H+ => DUTP + Ammonium | cytosol | 3.5.4.13 | k141_36_140 | -
DUTP diphosphatase | DUTP + H2O => DUMP + H+ + Diphosphate | cytosol | 3.6.1.-, 3.6.1.23, 3.6.1.9 | k141_23_356 or k141_36_63 | -
5'-nucleotidase (dUMP) | DUMP + H2O => Deoxyuridine + Phosphate | cytosol | 3.1.3.5, 3.1.3.89 | k141_20_58 | -
Deoxyuridine kinase (ATP:Deoxyuridine) | ATP + Deoxyuridine => ADP + DUMP + H+ | cytosol | 2.7.1.145, 2.7.1.21 | k141_23_51 | -
Thymidylate synthase | DUMP + 5,10-Methylenetetrahydrofolate => 7,8-Dihydrofolate + DTMP | cytosol | 2.1.1.45 | k141_26_79 | -
DTMP kinase | ATP + DTMP <=> ADP + DTDP | cytosol | 2.7.4.12, 2.7.4.13, 2.7.4.9 | - | -
Nucleoside-diphosphate kinase (ATP:dTDP) | ATP + DTDP <=> ADP + DTTP | cytosol | 2.7.4.6 | k141_17_140 or k141_32_10 | -
Nucleoside triphosphate pyrophosphorylase (dttp) | DTTP + H2O => DTMP + H+ + Diphosphate | cytosol | 3.6.1.19, 3.6.1.9 | k141_36_63 or k141_48_222 | -
5'-nucleotidase (dTMP) | DTMP + H2O => Phosphate + Thymidine | cytosol | 3.1.3.35, 3.1.3.5, 3.1.3.89 | k141_12_88 or k141_20_58 or k141_51_53 | -
Thymidine kinase (ATP:thymidine) | ATP + Thymidine => ADP + DTMP + H+ | cytosol | 2.7.1.145, 2.7.1.21 | k141_23_51 | -
Uridylate kinase (dUMP) | ATP + DUMP <=> ADP + DUDP | cytosol | 2.7.4.13, 2.7.4.4, 2.7.4.9 | k141_23_21 or k141_26_67 | -
Nucleoside-diphosphate kinase (ATP:dUDP) | ATP + DUDP <=> ADP + DUTP | cytosol | 2.7.4.6 | k141_17_140 or k141_32_10 | -
Nucleoside-diphosphate kinase (ATP:dCDP) | ATP + DCDP <=> ADP + DCTP | cytosol | 2.7.4.6 | k141_17_140 or k141_32_10 | -
Nucleoside triphosphate pyrophosphorylase (dctp) | DCTP + H2O => DCMP + H+ + Diphosphate | cytosol | 3.6.1.12, 3.6.1.65, 3.6.1.9 | k141_36_63 or k141_48_19 | -
Cytidylate kinase (dCMP) | ATP + DCMP <=> ADP + DCDP | cytosol | 2.7.4.13, 2.7.4.14, 2.7.4.25 | k141_26_67 | -
5'-nucleotidase (dCMP) | DCMP + H2O => Deoxycytidine + Phosphate | cytosol | 3.1.3.5, 3.1.3.89 | k141_12_88 or k141_20_58 or k141_51_53 | -
Deoxycytidine deaminase | Deoxycytidine + H2O + H+ => Deoxyuridine + Ammonium | cytosol | 3.5.4.5 | k141_36_140 | -
Ribonucleoside-triphosphate reductase (CTP) (flavodoxin) | CTP + Flavodoxin (reduced) - obsolete => DCTP + Flavodoxin (oxidized) - obsolete + H2O | cytosol | - | (k141_26_119 and k141_42_62) or (k141_26_119 and k141_9_5) or (k141_26_118 and k141_26_119 and k141_42_62) or (k141_26_118 and k141_26_119 and k141_9_5) | -
Ribonucleoside-diphosphate reductase (CDP) | CDP + Reduced thioredoxin => DCDP + H2O + Oxidized thioredoxin | cytosol | 1.17.4.1 | k141_23_7 or k141_42_37 or k141_43_19 or (k141_23_7 and k141_42_37) or (k141_42_36 and k141_42_37) or (k141_42_37 and k141_42_57) or (k141_42_37 and k141_48_114) | -
Ribonucleoside-diphosphate reductase (CDP) (glutaredoxin) | CDP + Glutaredoxin (reduced) => DCDP + Glutaredoxin (oxidized) + H2O | cytosol | - | k141_42_37 | -
Diguanylate cyclase | 2 GTP => Cyclic diguanosine monophosphate + 2 Diphosphate | cytosol | - | k141_14_23 or k141_23_111 or k141_32_67 or k141_42_476 or k141_42_69 | -
GTP diphosphohydrolase | GTP + 2 H2O => GMP + 2 H+ + 2 Phosphate | cytosol | 3.6.1.5 | k141_51_58 | -
GTP amine hydrolysis (spontaneous) | GTP + H2O + H+ => Ammonium + XTP | cytosol | - | none (spontaneous) | -
Nucleoside triphosphate pyrophosphorylase (xtp) | H2O + XTP => H+ + Diphosphate + Xanthosine 5'-phosphate | cytosol | 3.6.1.-, 3.6.1.66 | k141_36_63 or k141_50_50 | -
Guanylate cyclase | GTP => 3',5'-Cyclic GMP + Diphosphate | cytosol | 4.6.1.1, 4.6.1.2 | k141_42_105 | -
3',5'-cyclic-nucleotide phosphodiesterase | 3',5'-Cyclic GMP + H2O => GMP + H+ | cytosol | 3.1.4.17, 3.1.4.35 | k141_28_33 | -
Linear diguanylate phosphodiesterase | 5-Phosphoguanylyl(3->5)guanosine + H2O => 2 GMP + H+ | cytosol | - | - | -
Nucleoside-diphosphate kinase (ATP:GDP) | ATP + GDP <=> ADP + GTP | cytosol | 2.7.4.6 | k141_17_140 or k141_32_10 | -
Nucleoside-diphosphate kinase (ATP:UDP) | ATP + UDP <=> ADP + UTP | cytosol | 2.7.4.6 | k141_17_140 or k141_32_10 | -
Nucleoside triphosphate pyrophosphorylase (utp) | H2O + UTP => H+ + Diphosphate + UMP | cytosol | 3.6.1.8, 3.6.1.9 | k141_36_63 or k141_48_222 | -
Ribonucleoside triphosphate reductase  UTP | Reduced thioredoxin + UTP => DUTP + H2O + Oxidized thioredoxin | cytosol | 1.17.4.2 | k141_23_7 or k141_26_119 | -
Ribonucleoside-triphosphate reductase (UTP) (flavodoxin) | Flavodoxin (reduced) - obsolete + UTP => DUTP + Flavodoxin (oxidized) - obsolete + H2O | cytosol | - | (k141_26_119 and k141_42_62) or (k141_26_119 and k141_9_5) or (k141_26_118 and k141_26_119 and k141_42_62) or (k141_26_118 and k141_26_119 and k141_9_5) | -
Nicotinate-nucleotide adenylyltransferase | ATP + H+ + Nicotinate D-ribonucleotide <=> Deamino-NAD+ + Diphosphate | cytosol | 2.7.7.1, 2.7.7.18 | k141_26_103 | -
5'-nucleotidase (XMP) | H2O + Xanthosine 5'-phosphate => Phosphate + Xanthosine | periplasm | 3.1.3.5 | k141_23_130 | -
5'-nucleotidase (IMP) | H2O + IMP => Inosine + Phosphate | periplasm | 3.1.3.5, 3.1.3.99 | k141_23_130 | -
5'-nucleotidase (dIMP) (periplasm) | DIMP C10H12N4O7P + H2O => Deoxyinosine + Phosphate | periplasm | - | k141_23_130 | -
5'-nucleotidase (dUMP) | DUMP + H2O => Deoxyuridine + Phosphate | periplasm | 3.1.3.5, 3.1.3.89 | k141_23_130 | -
5'-nucleotidase (UMP) | H2O + UMP => Phosphate + Uridine | periplasm | 3.1.3.5 | k141_23_130 or k141_25_8 | -
5'-nucleotidase (dCMP) | DCMP + H2O => Deoxycytidine + Phosphate | periplasm | 3.1.3.5, 3.1.3.89 | k141_23_130 | -
5'-nucleotidase (CMP) | CMP + H2O => Cytidine + Phosphate | cytosol | 3.1.3.5, 3.1.3.91 | k141_12_88 or k141_20_58 or k141_23_131 or k141_51_53 | -
ATP:cytidine 5'-phosphotransferase | ATP + Cytidine => ADP + CMP + H+ | cytosol | 2.7.1.213, 2.7.1.48 | k141_48_134 or k141_53_19 | -
Cytidine kinase (GTP) | Cytidine + GTP => CMP + GDP + H+ | cytosol | 2.7.1.213, 2.7.1.48 | k141_48_134 or k141_53_19 | -
5'-nucleotidase (dTMP) | DTMP + H2O => Phosphate + Thymidine | periplasm | 3.1.3.35, 3.1.3.5, 3.1.3.89 | k141_23_130 | -
5'-nucleotidase (dAMP) | DAMP + H2O => Deoxyadenosine + Phosphate | periplasm | 3.1.3.5, 3.1.3.89 | k141_23_130 | -
5'-nucleotidase (AMP) | AMP + H2O => Adenosine + Phosphate | cytosol | 3.1.3.5 | k141_12_88 or k141_20_58 or k141_23_131 or k141_51_53 | -
Adenosine deaminase | Adenosine + H2O + H+ => Inosine + Ammonium | cytosol | 3.5.4.4 | k141_23_12 | -
Adenosine kinase | Adenosine + ATP => ADP + AMP + H+ | cytosol | 2.7.1.20, 2.7.1.74 | k141_32_10 or k141_53_41 | -
5'-nucleotidase (dGMP) | DGMP + H2O => Deoxyguanosine + Phosphate | periplasm | 3.1.3.5, 3.1.3.89 | k141_23_130 | -
Nucleoside-triphosphatase (GTP) | GTP + H2O => GDP + H+ + Phosphate | cytosol | 3.6.1.15, 3.6.1.5, 3.6.5.1, 3.6.5.2, 3.6.5.3, 3.6.5.4, 3.6.5.5, 3.6.5.6 | k141_11_56 or k141_23_24 or k141_23_35 or k141_23_419 or k141_51_32 or (k141_11_56 and k141_11_71 and k141_17_17 and k141_50_50) | -
Nucleoside triphosphate pyrophosphorylase (gtp) | GTP + H2O => GMP + H+ + Diphosphate | cytosol | 3.6.1.-, 3.6.1.8, 3.6.1.9 | k141_36_63 or k141_48_19 or (k141_42_36 and k141_42_37) | -
Nucleoside triphosphate pyrophosphorylase (atp) | ATP + H2O => AMP + H+ + Diphosphate | cytosol | 3.6.1.8, 3.6.1.9 | k141_36_63 | -
Nucleoside triphosphate tripolyhydrolase | GTP + H2O => Guanosine + Inorganic triphosphate | cytosol | - | k141_23_357 | -
Pyruvate kinase(2) | H+ + Phosphoenolpyruvate + UDP => Pyruvate + UTP | cytosol | 2.7.1.40 | k141_33_39 | -
Pyruvate kinase(3) | GDP + H+ + Phosphoenolpyruvate => GTP + Pyruvate | cytosol | 2.7.1.40 | k141_33_39 | -
Ribonucleoside-diphosphate reductase (ADP) | ADP + Reduced thioredoxin => DADP + H2O + Oxidized thioredoxin | cytosol | 1.17.4.1 | k141_23_7 or k141_42_37 or k141_43_19 or (k141_23_7 and k141_42_37) or (k141_42_36 and k141_42_37) or (k141_42_37 and k141_42_57) or (k141_42_37 and k141_48_114) | -
Deoxyadenylate kinase | ATP + DAMP <=> ADP + DADP | cytosol | 2.7.4.11, 2.7.4.13, 2.7.4.3 | k141_32_10 | -
Nucleoside-diphosphate kinase (ATP:dADP) | ATP + DADP <=> ADP + DATP | cytosol | 2.7.4.6 | k141_17_140 or k141_32_10 | -
DATP amine hydrolysis (spontaneous) | DATP + H2O + H+ => DITP(4-) + Ammonium | cytosol | - | none (spontaneous) | -
Nucleoside triphosphate pyrophosphorylase (ditp) | DITP(4-) + H2O => DIMP C10H12N4O7P + H+ + Diphosphate | cytosol | 3.6.1.-, 3.6.1.66 | k141_36_63 or k141_50_50 | -
5'-nucleotidase (dIMP) | DIMP C10H12N4O7P + H2O => Deoxyinosine + Phosphate | cytosol | - | - | -
Nucleoside triphosphate pyrophosphorylase (datp) | DATP + H2O => DAMP + H+ + Diphosphate | cytosol | 3.6.1.19, 3.6.1.9 | k141_36_63 | -
5'-nucleotidase (dAMP) | DAMP + H2O => Deoxyadenosine + Phosphate | cytosol | 3.1.3.5, 3.1.3.89 | k141_20_58 or k141_23_130 or k141_51_53 | -
Deoxyadenosine deaminase | Deoxyadenosine + H2O + H+ => Deoxyinosine + Ammonium | cytosol | 3.5.4.4 | k141_23_12 | -
Ribonucleoside-diphosphate reductase (ADP) (glutaredoxin) | ADP + Glutaredoxin (reduced) => DADP + Glutaredoxin (oxidized) + H2O | cytosol | - | k141_42_37 | -
Ribonucleoside-diphosphate reductase (GDP) | GDP + Reduced thioredoxin => DGDP + H2O + Oxidized thioredoxin | cytosol | 1.17.4.1 | k141_23_7 or k141_42_37 or k141_43_19 or (k141_23_7 and k141_42_37) or (k141_42_36 and k141_42_37) or (k141_42_37 and k141_42_57) or (k141_42_37 and k141_48_114) | -
Deoxyguanylate kinase (dGMP:ATP) | ATP + DGMP <=> ADP + DGDP | cytosol | 2.7.4.12, 2.7.4.13, 2.7.4.8 | k141_26_104 | -
Nucleoside-diphosphate kinase (ATP:dGDP) | ATP + DGDP <=> ADP + DGTP | cytosol | 2.7.4.6 | k141_17_140 or k141_32_10 | -
Nucleoside triphosphate pyrophosphorylase (dgtp) | DGTP + H2O => DGMP + H+ + Diphosphate | cytosol | 3.6.1.-, 3.6.1.19, 3.6.1.9 | k141_36_63 or k141_48_19 | -
5'-nucleotidase (dGMP) | DGMP + H2O => Deoxyguanosine + Phosphate | cytosol | 3.1.3.5, 3.1.3.89 | k141_12_88 or k141_20_58 or k141_51_53 | -
Nucleoside triphosphate tripolyhydrolase | DGTP + H2O => Deoxyguanosine + Inorganic triphosphate | cytosol | 3.1.5.1 | k141_23_357 | -
Ribonucleoside-diphosphate reductase (GDP) (glutaredoxin) | GDP + Glutaredoxin (reduced) => DGDP + Glutaredoxin (oxidized) + H2O | cytosol | - | k141_42_37 | -
Ribonucleoside-diphosphate reductase (UDP) | Reduced thioredoxin + UDP => DUDP + H2O + Oxidized thioredoxin | cytosol | 1.17.4.1 | k141_23_7 or k141_42_37 or k141_43_19 or (k141_23_7 and k141_42_37) or (k141_42_36 and k141_42_37) or (k141_42_37 and k141_42_57) or (k141_42_37 and k141_48_114) | -
Ribonucleoside-diphosphate reductase (UDP) (glutaredoxin) | Glutaredoxin (reduced) + UDP => DUDP + Glutaredoxin (oxidized) + H2O | cytosol | - | k141_42_37 | -
Ribonucleoside triphosphate reductase  ATP | ATP + Reduced thioredoxin => DATP + H2O + Oxidized thioredoxin | cytosol | 1.17.4.2 | k141_23_7 or k141_26_119 | -
Ribonucleoside-triphosphate reductase (ATP) (flavodoxin) | ATP + Flavodoxin (reduced) - obsolete => DATP + Flavodoxin (oxidized) - obsolete + H2O | cytosol | - | (k141_26_119 and k141_42_62) or (k141_26_119 and k141_9_5) or (k141_26_118 and k141_26_119 and k141_42_62) or (k141_26_118 and k141_26_119 and k141_9_5) | -
Ribonucleoside triphosphate reductase  GTP | GTP + Reduced thioredoxin => DGTP + H2O + Oxidized thioredoxin | cytosol | 1.17.4.2 | k141_23_7 or k141_26_119 | -
Ribonucleoside-triphosphate reductase (GTP) (flavodoxin) | Flavodoxin (reduced) - obsolete + GTP => DGTP + Flavodoxin (oxidized) - obsolete + H2O | cytosol | - | (k141_26_119 and k141_42_62) or (k141_26_119 and k141_9_5) or (k141_26_118 and k141_26_119 and k141_42_62) or (k141_26_118 and k141_26_119 and k141_9_5) | -